Metabolic pathways - Alteromonas mediterranea MED64 (part 4 of 7)
KEGG pathway amag01100
Organism: Alteromonas mediterranea MED64 (Prokaryotes > Bacteria > other Gammaproteobacteria > Alteromonas)
Genes are placed on KEGG's reference pathway by orthology. The organism may not use every step.

## Reductive citrate cycle (Arnon-Buchanan cycle) (module M00173, partly present)
(10) Isocitrate <=> cis-Aconitate. Reaction R01900 (I533_01915, I533_03485), as in step 2 of module M00009.
(11) cis-Aconitate <=> Citrate. Reaction R01325 (I533_01915, I533_03485), as in step 2 of module M00009.
(12) Citrate <=> (3S)-Citryl-CoA. Reaction R01322. No gene is listed for this step.
(13) (3S)-Citryl-CoA <=> Oxaloacetate + Acetyl-CoA. Reaction R00354. No gene is listed for this step.

## C5 isoprenoid biosynthesis, non-mevalonate pathway (module M00096, partly present)
(1) D-Glyceraldehyde 3-phosphate + Pyruvate <=> 1-Deoxy-D-xylulose 5-phosphate. Pyruvate + D-Glyceraldehyde 3-phosphate <=> 1-Deoxy-D-xylulose 5-phosphate + CO2 (R05636, EC 2.2.1.7). Catalysed by 1-deoxy-D-xylulose-5-phosphate synthase: I533_12535.
(2) 1-Deoxy-D-xylulose 5-phosphate <=> 2-C-Methyl-D-erythritol 4-phosphate. 2-C-Methyl-D-erythritol 4-phosphate + NADP+ <=> 1-Deoxy-D-xylulose 5-phosphate + NADPH + H+ (R05688, EC 1.1.1.267). Catalysed by 1-deoxy-D-xylulose-5-phosphate reductoisomerase: I533_04590.
(3) 2-C-Methyl-D-erythritol 4-phosphate <=> 4-(Cytidine 5'-diphospho)-2-C-methyl-D-erythritol. 2-C-Methyl-D-erythritol 4-phosphate + CTP <=> 4-(Cytidine 5'-diphospho)-2-C-methyl-D-erythritol + Diphosphate (R05633, EC 2.7.7.60). Catalysed by 2-C-methyl-D-erythritol 4-phosphate cytidylyltransferase: ispD (I533_02880).
(4) 4-(Cytidine 5'-diphospho)-2-C-methyl-D-erythritol <=> 2-Phospho-4-(cytidine 5'-diphospho)-2-C-methyl-D-erythritol. 4-(Cytidine 5'-diphospho)-2-C-methyl-D-erythritol + ATP <=> 2-Phospho-4-(cytidine 5'-diphospho)-2-C-methyl-D-erythritol + ADP (R05634, EC 2.7.1.148). Catalysed by 4-diphosphocytidyl-2-C-methyl-D-erythritol kinase: ipk (I533_07255).
(5) 2-Phospho-4-(cytidine 5'-diphospho)-2-C-methyl-D-erythritol <=> 2-C-Methyl-D-erythritol 2,4-cyclodiphosphate. 2-Phospho-4-(cytidine 5'-diphospho)-2-C-methyl-D-erythritol <=> 2-C-Methyl-D-erythritol 2,4-cyclodiphosphate + CMP (R05637, EC 4.6.1.12). Catalysed by 2-C-methyl-D-erythritol 2,4-cyclodiphosphate synthase: ispF (I533_02875).
(6) 2-C-Methyl-D-erythritol 2,4-cyclodiphosphate <=> 1-Hydroxy-2-methyl-2-butenyl 4-diphosphate. 2-C-Methyl-D-erythritol 2,4-cyclodiphosphate + 2 Reduced ferredoxin <=> 1-Hydroxy-2-methyl-2-butenyl 4-diphosphate + H2O + 2 Oxidized ferredoxin (R08689, EC 1.17.7.1). Catalysed by (E)-4-hydroxy-3-methylbut-2-enyl-diphosphate synthase: I533_12960. Alternatively: 1-Hydroxy-2-methyl-2-butenyl 4-diphosphate + H2O + Oxidized flavodoxin <=> 2-C-Methyl-D-erythritol 2,4-cyclodiphosphate + Reduced flavodoxin (R10859, EC 1.17.7.3). Catalysed by (E)-4-hydroxy-3-methylbut-2-enyl-diphosphate synthase: I533_12960.
(7) 1-Hydroxy-2-methyl-2-butenyl 4-diphosphate <=> Isopentenyl diphosphate. 1-Hydroxy-2-methyl-2-butenyl 4-diphosphate + 2 Reduced ferredoxin + 2 H+ <=> Isopentenyl diphosphate + 2 Oxidized ferredoxin + H2O (R05884, EC 1.17.7.4). Catalysed by 4-hydroxy-3-methylbut-2-en-1-yl diphosphate reductase: I533_12765.
(8) Isopentenyl diphosphate <=> Dimethylallyl diphosphate. Reaction R01123. No gene is listed for this step.

## Photorespiration (module M00532, partly present)
(1) D-Ribulose 1,5-bisphosphate <=> 2-Phosphoglycolate + 3-Phospho-D-glycerate. Reaction R03140. No gene is listed for this step.
(2) 2-Phosphoglycolate <=> Glycolate. 2-Phosphoglycolate + H2O <=> Glycolate + Orthophosphate (R01334, EC 3.1.3.18). Catalysed by phosphoglycolate phosphatase: I533_08290, I533_10615.
(3) Glycolate + Oxygen <=> Glyoxylate + Hydrogen peroxide. Reaction R00475. No gene is listed for this step.
(4) Hydrogen peroxide => Oxygen. 2 Hydrogen peroxide <=> Oxygen + 2 H2O (R00009, EC 1.11.1.6). Catalysed by catalase: I533_02280, I533_11825.
(5) From the product of step 3: Glyoxylate + L-Glutamate <=> 2-Oxoglutarate + Glycine. Glycine + 2-Oxoglutarate <=> Glyoxylate + L-Glutamate (R00372, EC 2.6.1.44). Catalysed by alanine-glyoxylate transaminase / serine-glyoxylate transaminase / serine-pyruvate transaminase: I533_09900.
  Alternative to step 5: Glyoxylate <=> Glycine. L-Alanine + Glyoxylate <=> Pyruvate + Glycine (R00369, EC 2.6.1.44). Catalysed by alanine-glyoxylate transaminase / serine-glyoxylate transaminase / serine-pyruvate transaminase: I533_09900.
(6) Glycine <=> L-Serine. 5,10-Methylenetetrahydrofolate + Glycine + H2O <=> Tetrahydrofolate + L-Serine (R00945, EC 2.1.2.1). Catalysed by glycine hydroxymethyltransferase: glyA (I533_12580).
(7) L-Serine + Glyoxylate <=> Hydroxypyruvate + Glycine (R00588, EC 2.6.1.45). Catalysed by alanine-glyoxylate transaminase / serine-glyoxylate transaminase / serine-pyruvate transaminase: I533_09900.
(8) Hydroxypyruvate <=> D-Glycerate. D-Glycerate + NAD+ <=> Hydroxypyruvate + NADH + H+ (R01388, EC 1.1.1.29). Catalysed by glycerate dehydrogenase: I533_18935.
(9) D-Glycerate <=> 3-Phospho-D-glycerate. ATP + D-Glycerate <=> ADP + 3-Phospho-D-glycerate (R01514, EC 2.7.1.31). Catalysed by D-glycerate 3-kinase: I533_10595.
(10) From the product of step 7: Glycine <=> Ammonia. Reaction R01221 (I533_13955, I533_14105, gcvT, I533_13960), as in step 4 of module M00621.

## Pimeloyl-ACP biosynthesis, BioC-BioH pathway, malonyl-ACP => pimeloyl-ACP (module M00572, partly present)
(1) Malonyl-[acyl-carrier protein] <=> Malonyl-[acp] methyl ester. S-Adenosyl-L-methionine + Malonyl-[acyl-carrier protein] <=> S-Adenosyl-L-homocysteine + Malonyl-[acp] methyl ester (R09543, EC 2.1.1.197). Catalysed by malonyl-CoA O-methyltransferase: I533_06770.
(2) Malonyl-[acp] methyl ester <=> 3-Ketoglutaryl-[acp] methyl ester. Malonyl-[acp] methyl ester + Malonyl-[acyl-carrier protein] <=> 3-Ketoglutaryl-[acp] methyl ester + CO2 + Acyl-carrier protein (R10115, EC 2.3.1.179, 2.3.1.41). Catalysed by 3-oxoacyl-[acyl-carrier-protein] synthase I: I533_11940; 3-oxoacyl-[acyl-carrier-protein] synthase II: I533_08335.
(3) 3-Ketoglutaryl-[acp] methyl ester <=> 3-Hydroxyglutaryl-[acp] methyl ester. 3-Ketoglutaryl-[acp] methyl ester + NADPH + H+ <=> 3-Hydroxyglutaryl-[acp] methyl ester + NADP+ (R10116, EC 1.1.1.100). Catalysed by 3-oxoacyl-[acyl-carrier protein] reductase: I533_04885, I533_08325.
(4) 3-Hydroxyglutaryl-[acp] methyl ester <=> Enoylglutaryl-[acp] methyl ester. 3-Hydroxyglutaryl-[acp] methyl ester <=> Enoylglutaryl-[acp] methyl ester + H2O (R10117, EC 4.2.1.59). Catalysed by 3-hydroxyacyl-[acyl-carrier-protein] dehydratase: fabZ.
(5) Enoylglutaryl-[acp] methyl ester <=> Glutaryl-[acp] methyl ester. Reaction R10118. No gene is listed for this step.
(6) Glutaryl-[acp] methyl ester <=> 3-Ketopimeloyl-[acp] methyl ester. Glutaryl-[acp] methyl ester + Malonyl-[acyl-carrier protein] <=> 3-Ketopimeloyl-[acp] methyl ester + CO2 + Acyl-carrier protein (R10119, EC 2.3.1.179, 2.3.1.41). Catalysed by 3-oxoacyl-[acyl-carrier-protein] synthase I: I533_11940; 3-oxoacyl-[acyl-carrier-protein] synthase II: I533_08335.
(7) 3-Ketopimeloyl-[acp] methyl ester <=> 3-Hydroxypimeloyl-[acp] methyl ester. 3-Ketopimeloyl-[acp] methyl ester + NADPH + H+ <=> 3-Hydroxypimeloyl-[acp] methyl ester + NADP+ (R10120, EC 1.1.1.100). Catalysed by 3-oxoacyl-[acyl-carrier protein] reductase: I533_04885, I533_08325.
(8) 3-Hydroxypimeloyl-[acp] methyl ester <=> Enoylpimeloyl-[acp] methyl ester. 3-Hydroxypimeloyl-[acp] methyl ester <=> Enoylpimeloyl-[acp] methyl ester + H2O (R10121, EC 4.2.1.59). Catalysed by 3-hydroxyacyl-[acyl-carrier-protein] dehydratase: fabZ.
(9) Enoylpimeloyl-[acp] methyl ester <=> Pimeloyl-[acyl-carrier protein] methyl ester. Reaction R10122. No gene is listed for this step.
(10) Pimeloyl-[acyl-carrier protein] methyl ester <=> Pimeloyl-[acyl-carrier protein]. Pimeloyl-[acyl-carrier protein] methyl ester + H2O <=> Pimeloyl-[acyl-carrier protein] + Methanol (R09725, EC 3.1.1.85). Catalysed by pimeloyl-[acyl-carrier protein] methyl ester esterase: I533_18755.

## Thiamine biosynthesis, prokaryotes, AIR (+ DXP/tyrosine) => TMP/TPP (module M00127, partly present)
(1) Sulfur-carrier protein <=> Adenylyl-[sulfur-carrier protein]. Sulfur-carrier protein + ATP <=> Adenylyl-[sulfur-carrier protein] + Diphosphate (R07459, EC 2.7.7.73). Catalysed by sulfur carrier protein ThiS adenylyltransferase: I533_00635.
(2) Adenylyl-[sulfur-carrier protein] <=> Thiocarboxy-[sulfur-carrier protein]. Reaction R07461. No gene is listed for this step.
(3) New starting compound: L-Tyrosine <=> Iminoglycine. L-Tyrosine + S-Adenosyl-L-methionine + Reduced acceptor <=> Iminoglycine + 4-Cresol + 5'-Deoxyadenosine + L-Methionine + Acceptor (R10246, EC 4.1.99.19). Catalysed by 2-iminoacetate synthase: thiH (I533_00620).
(4) 1-Deoxy-D-xylulose 5-phosphate + Iminoglycine + Thiocarboxy-[sulfur-carrier protein] <=> 2-[(2R,5Z)-2-Carboxy-4-methylthiazol-5(2H)-ylidene]ethyl phosphate. 1-Deoxy-D-xylulose 5-phosphate + Iminoglycine + Thiocarboxy-[sulfur-carrier protein] <=> 2-[(2R,5Z)-2-Carboxy-4-methylthiazol-5(2H)-ylidene]ethyl phosphate + Sulfur-carrier protein + 2 H2O (R10247, EC 2.8.1.10). Catalysed by thiazole synthase: thiG (I533_00625).
(5) 2-[(2R,5Z)-2-Carboxy-4-methylthiazol-5(2H)-ylidene]ethyl phosphate <=> 2-(2-Carboxy-4-methylthiazol-5-yl)ethyl phosphate. Reaction R09977. No gene is listed for this step.
(6) New starting compound: Aminoimidazole ribotide <=> 4-Amino-2-methyl-5-(phosphooxymethyl)pyrimidine. Aminoimidazole ribotide + S-Adenosyl-L-methionine <=> 4-Amino-2-methyl-5-(phosphooxymethyl)pyrimidine + 5'-Deoxyadenosine + L-Methionine + Formate + CO (R03472, EC 4.1.99.17). Catalysed by phosphomethylpyrimidine synthase: I533_00645.
(7) 4-Amino-2-methyl-5-(phosphooxymethyl)pyrimidine <=> 4-Amino-5-hydroxymethyl-2-methylpyrimidine diphosphate. ATP + 4-Amino-2-methyl-5-(phosphooxymethyl)pyrimidine <=> ADP + 4-Amino-5-hydroxymethyl-2-methylpyrimidine diphosphate (R04509, EC 2.7.4.7). Catalysed by hydroxymethylpyrimidine kinase / phosphomethylpyrimidine kinase / thiamine-phosphate diphosphorylase: I533_00640.
(8) 4-Amino-5-hydroxymethyl-2-methylpyrimidine diphosphate + 2-(2-Carboxy-4-methylthiazol-5-yl)ethyl phosphate <=> Thiamin monophosphate. 4-Amino-5-hydroxymethyl-2-methylpyrimidine diphosphate + 2-(2-Carboxy-4-methylthiazol-5-yl)ethyl phosphate <=> Thiamin monophosphate + Diphosphate + CO2 (R10712, EC 2.5.1.3). Catalysed by hydroxymethylpyrimidine kinase / phosphomethylpyrimidine kinase / thiamine-phosphate diphosphorylase: I533_00640.
(9) Thiamin monophosphate <=> Thiamin diphosphate. ATP + Thiamin monophosphate <=> ADP + Thiamin diphosphate (R00617, EC 2.7.4.16). Catalysed by thiamine-monophosphate kinase: I533_12545.

## PreQ1 biosynthesis, GTP => 7-Aminomethyl-7-deazaguanine (module M00988, partly present)
(1) GTP <=> Formamidopyrimidine nucleoside triphosphate. Reaction R00428 (folE), as in step 1 of module M00126.
(2) Formamidopyrimidine nucleoside triphosphate <=> 2,5-Diaminopyrimidine nucleoside triphosphate. Reaction R05046 (folE), as in step 2 of module M00126.
(3) 2,5-Diaminopyrimidine nucleoside triphosphate <=> 2,5-Diamino-6-(5'-triphosphoryl-3',4'-trihydroxy-2'-oxopentyl)-amino-4-oxopyrimidine. Reaction R05048 (folE), as in step 3 of module M00126.
(4) 2,5-Diamino-6-(5'-triphosphoryl-3',4'-trihydroxy-2'-oxopentyl)-amino-4-oxopyrimidine <=> 7,8-Dihydroneopterin 3'-triphosphate. Reaction R04639 (folE), as in step 4 of module M00126.
(5) 7,8-Dihydroneopterin 3'-triphosphate <=> 6-Carboxy-5,6,7,8-tetrahydropterin. Reaction R09959. No gene is listed for this step.
(6) 6-Carboxy-5,6,7,8-tetrahydropterin <=> 7-Carboxy-7-carbaguanine. 6-Carboxy-5,6,7,8-tetrahydropterin <=> 7-Carboxy-7-carbaguanine + Ammonia (R10002, EC 4.3.99.3). Catalysed by 7-carboxy-7-deazaguanine synthase: I533_06190.
(7) 7-Carboxy-7-carbaguanine <=> 7-Cyano-7-carbaguanine. 2 ATP + Ammonia + 7-Carboxy-7-carbaguanine <=> 2 AMP + 2 Diphosphate + 7-Cyano-7-carbaguanine (R09978, EC 6.3.4.20). Catalysed by 7-cyano-7-deazaguanine synthase: I533_06185.
(8) 7-Cyano-7-carbaguanine <=> 7-Aminomethyl-7-carbaguanine. 7-Aminomethyl-7-carbaguanine + 2 NADP+ <=> 7-Cyano-7-carbaguanine + 2 NADPH + 2 H+ (R07605, EC 1.7.1.13). Catalysed by 7-cyano-7-deazaguanine reductase: queF (I533_04495).

## De novo pyrimidine biosynthesis, glutamine (+ PRPP) => UMP (module M00051, partly present)
(1) L-Glutamine <=> Carbamoyl phosphate. 2 ATP + L-Glutamine + HCO3- + H2O <=> 2 ADP + Orthophosphate + L-Glutamate + Carbamoyl phosphate (R00575, EC 6.3.5.5). Catalysed by carbamoyl-phosphate synthase large subunit: carB (I533_07085); carbamoyl-phosphate synthase small subunit: I533_07080.
(2) Carbamoyl phosphate <=> N-Carbamoyl-L-aspartate. Carbamoyl phosphate + L-Aspartate <=> Orthophosphate + N-Carbamoyl-L-aspartate (R01397, EC 2.1.3.2). Catalysed by aspartate carbamoyltransferase catalytic subunit: I533_02110.
(3) N-Carbamoyl-L-aspartate <=> (S)-Dihydroorotate. (S)-Dihydroorotate + H2O <=> N-Carbamoyl-L-aspartate (R01993, EC 3.5.2.3). Catalysed by dihydroorotase: I533_17490.
(4) (S)-Dihydroorotate <=> Orotate. (S)-Dihydroorotate + Quinone <=> Orotate + Hydroquinone (R01868, EC 1.3.5.2). Catalysed by dihydroorotate dehydrogenase: I533_09975.
(5) Orotate + 5-Phospho-alpha-D-ribose 1-diphosphate <=> Orotidine 5'-phosphate. Orotidine 5'-phosphate + Diphosphate <=> Orotate + 5-Phospho-alpha-D-ribose 1-diphosphate (R01870, EC 2.4.2.10). Catalysed by orotate phosphoribosyltransferase: pyrE (I533_19020).
(6) Orotidine 5'-phosphate <=> UMP. Orotidine 5'-phosphate <=> UMP + CO2 (R00965, EC 4.1.1.23). Catalysed by orotidine-5'-phosphate decarboxylase: I533_10390.

## Arginine biosynthesis, glutamate => acetylcitrulline => arginine (module M00845, partly present)
(1) L-Glutamate <=> N-Acetyl-L-glutamate. Acetyl-CoA + L-Glutamate <=> CoA + N-Acetyl-L-glutamate (R00259, EC 2.3.1.1). Catalysed by amino-acid N-acetyltransferase: I533_02305.
(2) N-Acetyl-L-glutamate <=> N-Acetyl-L-glutamate 5-phosphate. ATP + N-Acetyl-L-glutamate <=> ADP + N-Acetyl-L-glutamate 5-phosphate (R02649, EC 2.7.2.8). Catalysed by acetylglutamate kinase: I533_02325.
(3) N-Acetyl-L-glutamate 5-phosphate <=> N-Acetyl-L-glutamate 5-semialdehyde. N-Acetyl-L-glutamate 5-semialdehyde + Orthophosphate + NADP+ <=> N-Acetyl-L-glutamate 5-phosphate + NADPH + H+ (R03443, EC 1.2.1.38). Catalysed by N-acetyl-gamma-glutamyl-phosphate reductase: argC (I533_02330).
(4) N-Acetyl-L-glutamate 5-semialdehyde <=> N-Acetylornithine. N-Acetylornithine + 2-Oxoglutarate <=> N-Acetyl-L-glutamate 5-semialdehyde + L-Glutamate (R02283, EC 2.6.1.11). Catalysed by acetylornithine/N-succinyldiaminopimelate aminotransferase: argD.
(5) N-Acetylornithine + Carbamoyl phosphate <=> N-Acetyl-L-citrulline. Reaction R07245. No gene is listed for this step.
(6) N-Acetyl-L-citrulline <=> L-Citrulline. Reaction R09107. No gene is listed for this step.
(7) L-Citrulline + L-Aspartate <=> N-(L-Arginino)succinate. Reaction R01954 (I533_02315), as in step 2 of module M00844.
(8) N-(L-Arginino)succinate <=> L-Arginine + Fumarate. Reaction R01086 (I533_02310), as in step 3 of module M00844.

## Tyrosine degradation, tyrosine => homogentisate (module M00044, partly present)
(1) L-Tyrosine <=> 3-(4-Hydroxyphenyl)pyruvate. L-Tyrosine + 2-Oxoglutarate <=> 3-(4-Hydroxyphenyl)pyruvate + L-Glutamate (R00734, EC 2.6.1.1, 2.6.1.9). Catalysed by aspartate aminotransferase: I533_10780; histidinol-phosphate aminotransferase: I533_11205, I533_12290, I533_15725.
(2) 3-(4-Hydroxyphenyl)pyruvate <=> Homogentisate. 3-(4-Hydroxyphenyl)pyruvate + Oxygen <=> Homogentisate + CO2 (R02521, EC 1.13.11.27). Catalysed by 4-hydroxyphenylpyruvate dioxygenase: I533_07430.
(3) Homogentisate <=> 4-Maleylacetoacetate. Homogentisate + Oxygen <=> 4-Maleylacetoacetate (R02519, EC 1.13.11.5). Catalysed by homogentisate 1,2-dioxygenase: I533_07435.
(4) 4-Maleylacetoacetate <=> 4-Fumarylacetoacetate (R03181, EC 5.2.1.2). Catalysed by maleylacetoacetate isomerase: I533_05235.
(5) 4-Fumarylacetoacetate <=> Acetoacetate + Fumarate. Acetoacetate + Fumarate <=> 4-Fumarylacetoacetate + H2O (R01364, EC 3.7.1.2). Catalysed by fumarylacetoacetate (FAA) hydrolase: I533_05230.

## Pantothenate biosynthesis, valine/L-aspartate => pantothenate (module M00119, partly present)
(1) L-Valine <=> 3-Methyl-2-oxobutanoic acid. Reaction R01214 (I533_01900), as in step 5 of module M00019.
(2) 3-Methyl-2-oxobutanoic acid <=> 2-Dehydropantoate. 5,10-Methylenetetrahydrofolate + 3-Methyl-2-oxobutanoic acid + H2O <=> Tetrahydrofolate + 2-Dehydropantoate (R01226, EC 2.1.2.11). Catalysed by 3-methyl-2-oxobutanoate hydroxymethyltransferase: panB (I533_17295).
(3) 2-Dehydropantoate <=> (R)-Pantoate. (R)-Pantoate + NADP+ <=> 2-Dehydropantoate + NADPH + H+ (R02472, EC 1.1.1.169). Catalysed by 2-dehydropantoate 2-reductase: I533_05975, I533_06610.
(4) New starting compound: L-Aspartate <=> beta-Alanine. L-Aspartate <=> beta-Alanine + CO2 (R00489, EC 4.1.1.15). Catalysed by glutamate decarboxylase: I533_17305.
(5) (R)-Pantoate + beta-Alanine <=> Pantothenate. ATP + (R)-Pantoate + beta-Alanine <=> AMP + Diphosphate + Pantothenate (R02473, EC 6.3.2.1). Catalysed by pantoate--beta-alanine ligase: I533_17300.

## Pyrimidine deoxyribonucleotide biosynthesis, UDP => dTTP (module M00938, partly present)
(1) UDP <=> dUDP. Reaction R02018 (I533_10445, nrdB), as in step 7 of module M00053.
(2) dUDP <=> dUTP. Reaction R02331 (I533_12980), as in step 8 of module M00053.
(3) dUTP <=> dUMP. Reaction R02100. No gene is listed for this step.
(4) dUMP <=> dTMP. dUMP + 5,10-Methylenetetrahydrofolate <=> Dihydrofolate + dTMP (R02101, EC 2.1.1.45). Catalysed by thymidylate synthase: I533_02955.
(5) dTMP <=> dTDP. ATP + dTMP <=> ADP + dTDP (R02094, EC 2.7.4.9). Catalysed by dTMP kinase: tmk (I533_08350).
(6) dTDP <=> dTTP. ATP + dTDP <=> ADP + dTTP (R02093, EC 2.7.4.6). Catalysed by nucleoside-diphosphate kinase: I533_12980.

## Adenine ribonucleotide degradation, AMP => Urate (module M00958, partly present)
(1) AMP <=> IMP. Reaction R00181. No gene is listed for this step.
(2) IMP <=> Inosine. IMP + H2O <=> Inosine + Orthophosphate (R01126, EC 3.1.3.-). Catalysed by GMP/IMP 5'-nucleotidase: I533_18640.
(3) From the substrate of step 1: AMP <=> Adenosine. Reaction R00183. No gene is listed for this step.
(4) Adenosine <=> Inosine. Adenosine + H2O <=> Inosine + Ammonia (R01560, EC 3.5.4.4). Catalysed by purine-nucleoside/S-methyl-5'-thioadenosine phosphorylase / adenosine deaminase: I533_12460.
(5) Inosine <=> Hypoxanthine. Inosine + Orthophosphate <=> Hypoxanthine + alpha-D-Ribose 1-phosphate (R01863, EC 2.4.2.1). Catalysed by purine-nucleoside/S-methyl-5'-thioadenosine phosphorylase / adenosine deaminase: I533_12460; purine/pyrimidine-nucleoside phosphorylase: I533_05110.
(6) Hypoxanthine <=> Xanthine. Hypoxanthine + NAD+ + H2O <=> Xanthine + NADH + H+ (R01768, EC 1.17.1.4). Catalysed by xanthine dehydrogenase YagR molybdenum-binding subunit: I533_13680; xanthine dehydrogenase YagS FAD-binding subunit: I533_13675; xanthine dehydrogenase small subunit: I533_07545; xanthine dehydrogenase large subunit: I533_07540; xanthine dehydrogenase YagT iron-sulfur-binding subunit: I533_13670.
(7) Xanthine <=> Urate. Reaction R02103 (I533_13680, I533_13675, I533_07545, I533_07540, I533_13670), as in step 4 of module M00959.

## NAD biosynthesis, tryptophan => quinolinate => NAD (module M00912, partly present)
(1) L-Tryptophan <=> L-Formylkynurenine. L-Tryptophan + Oxygen <=> L-Formylkynurenine (R00678, EC 1.13.11.11). Catalysed by tryptophan 2,3-dioxygenase: I533_05260.
(2) L-Formylkynurenine <=> L-Kynurenine. Reaction R01959. No gene is listed for this step.
(3) L-Kynurenine <=> 3-Hydroxy-L-kynurenine. Reaction R01960. No gene is listed for this step.
(4) 3-Hydroxy-L-kynurenine <=> 3-Hydroxyanthranilate. 3-Hydroxy-L-kynurenine + H2O <=> 3-Hydroxyanthranilate + L-Alanine (R02668, EC 3.7.1.3). Catalysed by kynureninase: I533_08080.
(5) 3-Hydroxyanthranilate <=> 2-Amino-3-carboxymuconate semialdehyde. Reaction R02665. No gene is listed for this step.
(6) 2-Amino-3-carboxymuconate semialdehyde <=> Quinolinate. Quinolinate + H2O <=> 2-Amino-3-carboxymuconate semialdehyde (R04293). Non-enzymatic.
(7) Quinolinate <=> Nicotinate D-ribonucleotide. Reaction R03348 (I533_14140), as in step 3 of module M00115.
(8) Nicotinate D-ribonucleotide <=> Deamino-NAD+. Reaction R03005 (I533_09025), as in step 4 of module M00115.
(9) Deamino-NAD+ <=> NAD+. Reaction R00189 (nadE), as in step 5 of module M00115.

## Purine degradation, xanthine => urea (module M00546, partly present)
(1) Xanthine <=> Urate. Reaction R02103 (I533_13680, I533_13675, I533_07545, I533_07540, I533_13670), as in step 4 of module M00959.
(2) Urate <=> 5-Hydroxyisourate. Reaction R02106 or R09514. No gene is listed for this step.
(3) 5-Hydroxyisourate <=> 5-Hydroxy-2-oxo-4-ureido-2,5-dihydro-1H-imidazole-5-carboxylate. 5-Hydroxyisourate + H2O <=> 5-Hydroxy-2-oxo-4-ureido-2,5-dihydro-1H-imidazole-5-carboxylate (R06601, EC 3.5.2.17). Catalysed by 5-hydroxyisourate hydrolase: I533_07525.
(4) 5-Hydroxy-2-oxo-4-ureido-2,5-dihydro-1H-imidazole-5-carboxylate <=> (S)-Allantoin. 5-Hydroxy-2-oxo-4-ureido-2,5-dihydro-1H-imidazole-5-carboxylate <=> (S)-Allantoin + CO2 (R06604, EC 4.1.1.97). Catalysed by 2-oxo-4-hydroxy-4-carboxy-5-ureidoimidazoline decarboxylase: I533_07530.
(5) (S)-Allantoin <=> Allantoate. (S)-Allantoin + H2O <=> Allantoate (R02425, EC 3.5.2.5). Catalysed by allantoinase: I533_07555.
(6) Allantoate <=> Urea. Reaction R02422. No gene is listed for this step.

## Arginine succinyltransferase pathway, arginine => glutamate (module M00879, partly present)
(1) L-Arginine <=> N2-Succinyl-L-arginine. Succinyl-CoA + L-Arginine <=> CoA + N2-Succinyl-L-arginine (R00832, EC 2.3.1.109). Catalysed by arginine N-succinyltransferase: I533_02165.
(2) N2-Succinyl-L-arginine <=> N2-Succinyl-L-ornithine. N2-Succinyl-L-arginine + 2 H2O <=> N2-Succinyl-L-ornithine + CO2 + 2 Ammonia (R04189, EC 3.5.3.23). Catalysed by succinylarginine dihydrolase: I533_08215.
(3) N2-Succinyl-L-ornithine <=> N-Succinyl-L-glutamate 5-semialdehyde. Reaction R04217. No gene is listed for this step.
(4) N-Succinyl-L-glutamate 5-semialdehyde <=> N-Succinyl-L-glutamate. N-Succinyl-L-glutamate 5-semialdehyde + NAD+ + H2O <=> N-Succinyl-L-glutamate + NADH + H+ (R05049, EC 1.2.1.71). Catalysed by succinylglutamic semialdehyde dehydrogenase: I533_02160.
(5) N-Succinyl-L-glutamate <=> L-Glutamate. N-Succinyl-L-glutamate + H2O <=> L-Glutamate + Succinate (R00411, EC 3.5.1.96). Catalysed by succinylglutamate desuccinylase: I533_07375.

## Phenylalanine biosynthesis, chorismate => phenylpyruvate => phenylalanine (module M00024, partly present)
(1) Chorismate <=> Prephenate (R01715, EC 5.4.99.5). Catalysed by chorismate mutase / prephenate dehydratase: I533_06465; chorismate mutase / prephenate dehydrogenase: tyrA (I533_06460).
(2) Prephenate <=> Phenylpyruvate. Prephenate <=> Phenylpyruvate + H2O + CO2 (R01373, EC 4.2.1.51). Catalysed by chorismate mutase / prephenate dehydratase: I533_06465.
(3) Phenylpyruvate <=> L-Phenylalanine. L-Phenylalanine + 2-Oxoglutarate <=> Phenylpyruvate + L-Glutamate (R00694, EC 2.6.1.1, 2.6.1.9). Catalysed by aspartate aminotransferase: I533_10780; histidinol-phosphate aminotransferase: I533_11205, I533_12290, I533_15725.

## GABA (gamma-Aminobutyrate) shunt (module M00027, partly present)
(1) L-Glutamate <=> 4-Aminobutanoate. L-Glutamate <=> 4-Aminobutanoate + CO2 (R00261, EC 4.1.1.15). Catalysed by glutamate decarboxylase: I533_17305.
(2) 4-Aminobutanoate <=> Succinate semialdehyde. Reaction R01648 or R10178. No gene is listed for this step.
(3) Succinate semialdehyde <=> Succinate. Succinate semialdehyde + NAD+ + H2O <=> Succinate + NADH + H+ (R00713, EC 1.2.1.16). Catalysed by succinate-semialdehyde dehydrogenase / glutarate-semialdehyde dehydrogenase: I533_18630. Alternatively: Succinate semialdehyde + NADP+ + H2O <=> Succinate + NADPH + H+ (R00714, EC 1.2.1.16, 1.2.1.79). Catalysed by succinate-semialdehyde dehydrogenase / glutarate-semialdehyde dehydrogenase: I533_18630.

## Methionine degradation (module M00035, partly present)
(1) L-Methionine <=> S-Adenosyl-L-methionine. Orthophosphate + Diphosphate + S-Adenosyl-L-methionine <=> ATP + L-Methionine + H2O (R00177, EC 2.5.1.6). Catalysed by S-adenosylmethionine synthetase: I533_03895.
(2) S-Adenosyl-L-methionine <=> S-Adenosyl-L-homocysteine. S-Adenosyl-L-methionine + DNA cytosine <=> S-Adenosyl-L-homocysteine + 5-Methylcytosine in DNA (R04858, EC 2.1.1.37). Catalysed by DNA (cytosine-5)-methyltransferase 1: I533_02455.
(3) S-Adenosyl-L-homocysteine <=> L-Homocysteine. S-Adenosyl-L-homocysteine + H2O <=> Adenosine + L-Homocysteine (R00192, EC 3.13.2.1). Catalysed by adenosylhomocysteinase: I533_15430.
(4) L-Serine + L-Homocysteine <=> L-Cystathionine. Reaction R01290. No gene is listed for this step.

## ADP-LDmanHep biosynthesis, sedoheptulose-7P => ADP-LDmanHep (module M00064, partly present)
(1) Sedoheptulose 7-phosphate <=> D-glycero-beta-D-manno-Heptose 7-phosphate (R05645, EC 5.3.1.28). Catalysed by D-sedoheptulose 7-phosphate isomerase: I533_13335, I533_14685.
(2) D-glycero-beta-D-manno-Heptose 7-phosphate <=> D-glycero-beta-D-manno-Heptose 1,7-bisphosphate. ATP + D-glycero-beta-D-manno-Heptose 7-phosphate <=> ADP + D-glycero-beta-D-manno-Heptose 1,7-bisphosphate (R05646, EC 2.7.1.167). Catalysed by D-beta-D-heptose 7-phosphate kinase / D-beta-D-heptose 1-phosphate adenosyltransferase: I533_13405.
(3) D-glycero-beta-D-manno-Heptose 1,7-bisphosphate <=> D-glycero-beta-D-manno-Heptose 1-phosphate. Reaction R05647. No gene is listed for this step.
(4) D-glycero-beta-D-manno-Heptose 1-phosphate <=> ADP-D-glycero-beta-D-manno-heptose. ATP + D-glycero-beta-D-manno-Heptose 1-phosphate <=> Diphosphate + ADP-D-glycero-beta-D-manno-heptose (R05644, EC 2.7.7.70). Catalysed by D-beta-D-heptose 7-phosphate kinase / D-beta-D-heptose 1-phosphate adenosyltransferase: I533_13405.
(5) ADP-D-glycero-beta-D-manno-heptose <=> ADP-L-glycero-beta-D-manno-heptose. Reaction R05176. No gene is listed for this step.

## C1-unit interconversion, prokaryotes (module M00140, partly present)
(1) Tetrahydrofolate <=> 5,10-Methylenetetrahydrofolate. Reaction R00945 (glyA), as in step 6 of module M00532.
(2) 5,10-Methylenetetrahydrofolate <=> 5,10-Methenyltetrahydrofolate. 5,10-Methylenetetrahydrofolate + NADP+ <=> 5,10-Methenyltetrahydrofolate + NADPH (R01220, EC 1.5.1.5). Catalysed by methylenetetrahydrofolate dehydrogenase (NADP+) / methenyltetrahydrofolate cyclohydrolase: I533_12875.
(3) 5,10-Methenyltetrahydrofolate <=> 10-Formyltetrahydrofolate. 5,10-Methenyltetrahydrofolate + H2O <=> 10-Formyltetrahydrofolate + H+ (R01655, EC 3.5.4.9). Catalysed by methylenetetrahydrofolate dehydrogenase (NADP+) / methenyltetrahydrofolate cyclohydrolase: I533_12875.
(4) 10-Formyltetrahydrofolate <=> Tetrahydrofolate. Reaction R00943. No gene is listed for this step.

## Isoleucine biosynthesis, pyruvate => 2-oxobutanoate (module M00535, partly present)
(1) Pyruvate <=> (R)-2-Methylmalate. Reaction R07399. No gene is listed for this step.
(2) (R)-2-Methylmalate <=> 2-Methylmaleate. (R)-2-Methylmalate <=> 2-Methylmaleate + H2O (R03896, EC 4.2.1.35). Catalysed by 3-isopropylmalate/(R)-2-methylmalate dehydratase large subunit: I533_04285; 3-isopropylmalate/(R)-2-methylmalate dehydratase small subunit: leuD.
(3) 2-Methylmaleate <=> D-erythro-3-Methylmalate. 2-Methylmaleate + H2O <=> D-erythro-3-Methylmalate (R03898, EC 4.2.1.35). Catalysed by 3-isopropylmalate/(R)-2-methylmalate dehydratase large subunit: I533_04285; 3-isopropylmalate/(R)-2-methylmalate dehydratase small subunit: leuD.
(4) D-erythro-3-Methylmalate <=> 2-Oxobutanoate. 2-Oxobutanoate + CO2 + NADH + H+ <=> D-erythro-3-Methylmalate + NAD+ (R00994, EC 1.1.1.85). Catalysed by 3-isopropylmalate dehydrogenase: I533_04290.

## Thiamine salvage pathway, HMP/HET => TMP (module M00899, partly present)
(1) 5-(2-Hydroxyethyl)-4-methylthiazole <=> 4-Methyl-5-(2-phosphooxyethyl)thiazole. Reaction R04448. No gene is listed for this step.
(2) New starting compound: 4-Amino-5-hydroxymethyl-2-methylpyrimidine <=> 4-Amino-2-methyl-5-(phosphooxymethyl)pyrimidine. ATP + 4-Amino-5-hydroxymethyl-2-methylpyrimidine <=> ADP + 4-Amino-2-methyl-5-(phosphooxymethyl)pyrimidine (R03471, EC 2.7.1.49). Catalysed by hydroxymethylpyrimidine kinase / phosphomethylpyrimidine kinase / thiamine-phosphate diphosphorylase: I533_00640.
(3) 4-Amino-2-methyl-5-(phosphooxymethyl)pyrimidine <=> 4-Amino-5-hydroxymethyl-2-methylpyrimidine diphosphate. Reaction R04509 (I533_00640), as in step 7 of module M00127.
(4) 4-Amino-5-hydroxymethyl-2-methylpyrimidine diphosphate + 4-Methyl-5-(2-phosphooxyethyl)thiazole <=> Thiamin monophosphate. 4-Amino-5-hydroxymethyl-2-methylpyrimidine diphosphate + 4-Methyl-5-(2-phosphooxyethyl)thiazole <=> Diphosphate + Thiamin monophosphate (R03223, EC 2.5.1.3). Catalysed by hydroxymethylpyrimidine kinase / phosphomethylpyrimidine kinase / thiamine-phosphate diphosphorylase: I533_00640.

## GDP-DDmanHep biosynthesis, sedoheptulose-7P => GDP-DDmanHep (module M01028, partly present)
(1) Sedoheptulose 7-phosphate <=> D-glycero-alpha-D-manno-Heptose 7-phosphate (R09769, EC 5.3.1.28). Catalysed by D-sedoheptulose 7-phosphate isomerase: I533_13335, I533_14685.
(2) D-glycero-alpha-D-manno-Heptose 7-phosphate <=> D-glycero-alpha-D-manno-Heptose 1,7-bisphosphate. D-glycero-alpha-D-manno-Heptose 7-phosphate + ATP <=> D-glycero-alpha-D-manno-Heptose 1,7-bisphosphate + ADP (R09770, EC 2.7.1.168). Catalysed by D-glycero-alpha-D-manno-heptose-7-phosphate kinase: I533_13340.
(3) D-glycero-alpha-D-manno-Heptose 1,7-bisphosphate <=> D-glycero-alpha-D-manno-Heptose 1-phosphate. Reaction R09771. No gene is listed for this step.
(4) D-glycero-alpha-D-manno-Heptose 1-phosphate <=> GDP-D-glycero-alpha-D-manno-heptose. D-glycero-alpha-D-manno-Heptose 1-phosphate + GTP <=> GDP-D-glycero-alpha-D-manno-heptose + Diphosphate (R09772, EC 2.7.7.71). Catalysed by D-glycero-alpha-D-manno-heptose 1-phosphate guanylyltransferase: I533_13330.

## Dimethylsulfoniopropionate (DMSP) degradation, cleavage pathway, DMSP => acetyl-CoA (module M00991, partly present)
(1) S,S-Dimethyl-beta-propiothetin <=> Dimethyl sulfide + 3-Hydroxypropanoate. Reaction R13452. No gene is listed for this step.
(2) 3-Hydroxypropanoate <=> 3-Oxopropanoate (R13457). Catalysed by 3-hydroxypropionate dehydrogenase: I533_07000.
(3) 3-Oxopropanoate <=> Acetyl-CoA. 3-Oxopropanoate + CoA + NAD+ <=> Acetyl-CoA + CO2 + NADH + H+ (R00705, EC 1.2.1.18, 1.2.1.27). Catalysed by malonate-semialdehyde dehydrogenase (acetylating) / methylmalonate-semialdehyde dehydrogenase: I533_15570, I533_16115. Alternatively: 3-Oxopropanoate + CoA + NADP+ <=> Acetyl-CoA + CO2 + NADPH + H+ (R00706, EC 1.2.1.18). Catalysed by malonate-semialdehyde dehydrogenase (acetylating) / methylmalonate-semialdehyde dehydrogenase: I533_15570, I533_16115.

## GDP-D-Rha4N biosynthesis, Fru-6P => GDP-D-Rha4N (module M01006, partly present)
(1) D-Fructose 6-phosphate <=> D-Mannose 6-phosphate. Reaction R00772. No gene is listed for this step.
(2) D-Mannose 6-phosphate <=> D-Mannose 1-phosphate (R01818, EC 5.4.2.8). Catalysed by phosphomannomutase: I533_09430, I533_16745.
(3) D-Mannose 1-phosphate <=> GDP-mannose. GTP + D-Mannose 1-phosphate <=> Diphosphate + GDP-mannose (R00885, EC 2.7.7.13). Catalysed by mannose-1-phosphate guanylyltransferase: I533_16740.
(4) GDP-mannose <=> GDP-4-dehydro-6-deoxy-D-mannose. Reaction R00888 (I533_16575), as in step 1 of module M01016.
(5) GDP-4-dehydro-6-deoxy-D-mannose <=> GDP-4-amino-4,6-dideoxy-alpha-D-mannose. Reaction R10460. No gene is listed for this step.

## C10-C20 isoprenoid biosynthesis, bacteria (module M00364, partly present)
(1) Dimethylallyl diphosphate + Isopentenyl diphosphate <=> Geranyl diphosphate. Dimethylallyl diphosphate + Isopentenyl diphosphate <=> Diphosphate + Geranyl diphosphate (R01658, EC 2.5.1.1). Catalysed by farnesyl diphosphate synthase: I533_12530.
(2) Geranyl diphosphate + Isopentenyl diphosphate <=> trans,trans-Farnesyl diphosphate. Geranyl diphosphate + Isopentenyl diphosphate <=> Diphosphate + trans,trans-Farnesyl diphosphate (R02003, EC 2.5.1.10). Catalysed by farnesyl diphosphate synthase: I533_12530.
(3) trans,trans-Farnesyl diphosphate + Isopentenyl diphosphate <=> Geranylgeranyl diphosphate. Reaction R02061. No gene is listed for this step.

## Acylglycerol degradation (module M00098, partly present)
(1) Triacylglycerol <=> 1,2-Diacyl-sn-glycerol. Triacylglycerol + H2O <=> 1,2-Diacyl-sn-glycerol + Fatty acid (R02250, EC 3.1.1.3). Catalysed by triacylglycerol lipase: I533_17605; TAG lipase / steryl ester hydrolase / phospholipase A2 / LPA acyltransferase: I533_12120.
(2) 1,2-Diacyl-sn-glycerol <=> 1-Acylglycerol. 1,2-Diacyl-sn-glycerol + H2O <=> 1-Acylglycerol + Fatty acid (R02687, EC 3.1.1.3). Catalysed by triacylglycerol lipase: I533_17605; TAG lipase / steryl ester hydrolase / phospholipase A2 / LPA acyltransferase: I533_12120.
(3) 1-Acylglycerol <=> Glycerol. Reaction R01351. No gene is listed for this step.

## Assimilatory nitrate reduction, nitrate => ammonia (module M00531, partly present)
(1) Nitrate <=> Nitrite. Nitrite + Acceptor + H2O <=> Nitrate + Reduced acceptor (R00798, EC 1.7.99.-). Catalysed by assimilatory nitrate reductase catalytic subunit: I533_03200.
(2) Nitrite <=> Ammonia. Ammonia + 3 NAD+ + 2 H2O <=> Nitrite + 3 NADH + 3 H+ (R00787, EC 1.7.1.15). Catalysed by nitrite reductase (NADH) large subunit: I533_03190; nitrite reductase (NADH) small subunit: I533_03195.

## CDP-Abe biosynthesis, Glc-1P => CDP-Abe (module M01030, partly present)
(1) D-Glucose 1-phosphate <=> CDP-glucose. CTP + D-Glucose 1-phosphate <=> Diphosphate + CDP-glucose (R00956, EC 2.7.7.33). Catalysed by glucose-1-phosphate cytidylyltransferase: I533_07850.
(2) CDP-glucose <=> CDP-4-dehydro-6-deoxy-D-glucose. CDP-glucose <=> CDP-4-dehydro-6-deoxy-D-glucose + H2O (R02426, EC 4.2.1.45). Catalysed by CDP-glucose 4,6-dehydratase: I533_07855.
(3) CDP-4-dehydro-6-deoxy-D-glucose <=> CDP-4-dehydro-3,6-dideoxy-D-glucose. Reaction R03391 or R03392. No gene is listed for this step.
(4) CDP-4-dehydro-3,6-dideoxy-D-glucose <=> CDP-abequose. Reaction R08711. No gene is listed for this step.

## Further reactions
  (25R)-3alpha,7alpha,12alpha-Trihydroxy-5beta-cholestan-26-oyl-CoA <=> (25S)-3alpha,7alpha,12alpha-Trihydroxy-5beta-cholestan-26-oyl-CoA (R08734, EC 5.1.99.4). Catalysed by alpha-methylacyl-CoA racemase: I533_19155.
